Lactobacillus fermentum Lf1 (Tjmoutinho/Lactobacillus): Glycine, serine and threonine metabolism
Organism: Limosilactobacillus fermentum Lf1
19 reactions and 27 genes.
The model file names no subsystems; reactions are grouped by the subsystem or pathway that their identifiers have in BiGG, VMH, KEGG or MetaCyc, so a group may be only a fragment of its pathway.

- ATP + L-Aspartate ⇌ ADP + 4-Phospho-L-aspartate in the cytosol. ATP:L-aspartate 4-phosphotransferase (EC 2.7.2.4), encoded by 1318629_._3_._peg_._776 or 1318629_._3_._peg_._658.
- NADPH + H+ + 4-Phospho-L-aspartate → NADP + Phosphate + L-Aspartate4-semialdehyde in the cytosol. L-Aspartate-4-semialdehyde:NADP+ oxidoreductase (phosphorylating) (EC 1.2.1.11), encoded by 1318629_._3_._peg_._783 or 1318629_._3_._peg_._783.
- NAD + L-Homoserine ⇌ NADH + H+ + L-Aspartate4-semialdehyde in the cytosol. L-Homoserine:NAD+ oxidoreductase (EC 1.1.1.3), encoded by (1318629_._3_._peg_._1055 or 1318629_._3_._peg_._747 or 1318629_._3_._peg_._748) or (1318629_._3_._peg_._1055 or 1318629_._3_._peg_._747 or 1318629_._3_._peg_._748).
- NADP + L-Homoserine ⇌ NADPH + H+ + L-Aspartate4-semialdehyde in the cytosol. L-Homoserine:NADP+ oxidoreductase (EC 1.1.1.3), encoded by (1318629_._3_._peg_._1055 or 1318629_._3_._peg_._747 or 1318629_._3_._peg_._748) or (1318629_._3_._peg_._1055 or 1318629_._3_._peg_._747 or 1318629_._3_._peg_._748).
- ATP + Glycerate ⇌ ADP + H+ + 3-Phosphoglycerate in the cytosol. ATP:(R)-glycerate 3-phosphotransferase (EC 2.7.1.31), encoded by 1318629_._3_._peg_._463 or 1318629_._3_._peg_._867.
- NAD + 3-Phosphoglycerate ⇌ NADH + H+ + 3-Phosphonooxypyruvate in the cytosol. 3-Phospho-D-glycerate:NAD+ 2-oxidoreductase (EC 1.1.1.95), encoded by 1318629_._3_._peg_._1705 or 1318629_._3_._peg_._702 or 1318629_._3_._peg_._814.
- 2-Oxoglutarate + phosphoserine ⇌ L-Glutamate + 3-Phosphonooxypyruvate in the cytosol. 3-Phosphoserine:2-oxoglutarate aminotransferase (EC 2.6.1.52), encoded by 1318629_._3_._peg_._701.
- NADP + Glycerate ⇌ NADPH + H+ + Hydroxypyruvate in the cytosol. D-Glycerate:NADP+ 2-oxidoreductase (EC 1.1.1.79, 1.1.1.81), encoded by 1318629_._3_._peg_._148 or 1318629_._3_._peg_._148.
- Pyruvate + L-Serine ⇌ L-Alanine + Hydroxypyruvate in the cytosol. L-Serine:pyruvate aminotransferase (EC 2.6.1.51), encoded by (1318629_._3_._peg_._152 or 1318629_._3_._peg_._153) and (1318629_._3_._peg_._152 or 1318629_._3_._peg_._153).
- NAD + Glycerate ⇌ NADH + H+ + Hydroxypyruvate in the cytosol. D-Glycerate:NAD+ 2-oxidoreductase (EC 1.1.1.26, 1.1.1.29, 1.1.1.81), encoded by 1318629_._3_._peg_._148 or 1318629_._3_._peg_._148 or 1318629_._3_._peg_._148.
- ATP + L-Homoserine ⇌ ADP + H+ + O-Phospho-L-homoserine in the cytosol. ATP:L-homoserine O-phosphotransferase (EC 2.7.1.39), encoded by 1318629_._3_._peg_._1056.
- H2O + O-Phospho-L-homoserine → Phosphate + L-Threonine in the cytosol. O-phospho-L-homoserine phosphate-lyase (adding water;L-threonine-forming) (EC 4.2.3.1, 4.2.99.2), encoded by 1318629_._3_._peg_._1054.
- Glycine + L-Arginine ⇌ Ornithine + Glycocyamine in the cytosol. L-Arginine:glycine amidinotransferase (EC 2.1.4.1), encoded by 1318629_._3_._peg_._1630.
- NADP + Choline ⇌ NADPH + H+ + Betaine aldehyde in the cytosol. rxn12191 (EC 1.1.1.-, 1.1.1.1), encoded by 1318629_._3_._peg_._1428 or 1318629_._3_._peg_._1477 or 1318629_._3_._peg_._164 or 1318629_._3_._peg_._272 or 1318629_._3_._peg_._746.
- NAD + Choline ⇌ NADH + H+ + Betaine aldehyde in the cytosol. choline dehydrogenase (EC 1.1.1.1), encoded by 1318629_._3_._peg_._1428 or 1318629_._3_._peg_._1477 or 1318629_._3_._peg_._164 or 1318629_._3_._peg_._272 or 1318629_._3_._peg_._746.
- H2O + Cystathionine → NH3 + L-Cysteine + 2-Oxobutyrate in the cytosol. L-cystathionine cysteine-lyase (deaminating; 2-oxobutanoate-forming) (EC 4.4.1.1), encoded by 1318629_._3_._peg_._887.
- L-Serine + H+ + H2S ⇌ H2O + L-Cysteine in the cytosol. L-serine hydro-lyase (adding hydrogen sulfide, L-cysteine-forming) (EC 4.2.1.22), encoded by 1318629_._3_._peg_._888.
- H2O + Glycine + 5-10-Methylenetetrahydrofolate ⇌ L-Serine + Tetrahydrofolate in the cytosol. 5,10-Methylenetetrahydrofolate:glycine hydroxymethyltransferase (EC 2.1.2.1), encoded by 1318629_._3_._peg_._428.
- Tetrahydrofolate + S-Aminomethyldihydrolipoylprotein → NH3 + 5-10-Methylenetetrahydrofolate + Dihydrolipolprotein in the cytosol. S-aminomethyldihydrolipoylprotein:(6S)-tetrahydrofolate aminomethyltransferase (ammonia-forming) (EC 2.1.2.10), encoded by 1318629_._3_._peg_._116.

Genes: 1318629_._3_._peg_._776, 1318629_._3_._peg_._658, 1318629_._3_._peg_._463, 1318629_._3_._peg_._867, 1318629_._3_._peg_._428, 1318629_._3_._peg_._1055, 1318629_._3_._peg_._747, 1318629_._3_._peg_._748, 1318629_._3_._peg_._783, 1318629_._3_._peg_._148, 1318629_._3_._peg_._152, 1318629_._3_._peg_._153, 1318629_._3_._peg_._1056, 1318629_._3_._peg_._1630, 1318629_._3_._peg_._1428, 1318629_._3_._peg_._1477, 1318629_._3_._peg_._164, 1318629_._3_._peg_._272, 1318629_._3_._peg_._746, 1318629_._3_._peg_._1054, 1318629_._3_._peg_._888, 1318629_._3_._peg_._1705, 1318629_._3_._peg_._702, 1318629_._3_._peg_._814, 1318629_._3_._peg_._116, 1318629_._3_._peg_._887, 1318629_._3_._peg_._701